One subsystem of AGORA2 Escherichia coli PA23, a genome-scale metabolic model of Escherichia coli PA23, version 2.01: 12 reactions and 11 genes.

- 3-methyl-2-oxobutanoate + H2O + 5,10-Methylenetetrahydrofolate => 2-Dehydropantoate + 5,6,7,8-Tetrahydrofolate in the cytosol. 3-methyl-2-oxobutanoate hydroxymethyltransferase (EC 2.1.2.11), encoded by 1005498.3.80.peg.
- 2-Dehydropantoate + H+ + NADPH => NADP+ + (R)-Pantoate in the cytosol. 2-dehydropantoate 2-reductase (EC 1.1.1.169), encoded by 1005498.3.438.peg.
- beta-alanine + ATP + (R)-Pantoate => AMP + H+ + (R)-Pantothenate + Diphosphate in the cytosol. pantothenate synthase (EC 6.3.2.1), encoded by 1005498.3.79.peg.
- ATP + (R)-Pantothenate => D-4-Phosphopantothenate + ADP + H+ in the cytosol. Pantothenate Kinase (EC 2.7.1.33), encoded by 1005498.3.4873_7.peg.
- D-4-Phosphopantothenate + ATP + L-cysteine => N-((R)-4-Phosphopantothenoyl)-L-cysteine + AMP + H+ + Diphosphate in the cytosol. Phosphopantothenate-Cysteine Ligase (EC 6.3.2.-, 6.3.2.5), encoded by BD06_RS04670.
- N-((R)-4-Phosphopantothenoyl)-L-cysteine + H+ => CO2 + Pantetheine 4-phosphate in the cytosol. Phosphopantothenoylcysteine Decarboxylase (EC 4.1.1.36), encoded by 1005498.3.4473.peg.
- ATP + H+ + Pantetheine 4-phosphate => Dephospho-CoA + Diphosphate in the cytosol. Phosphopantetheine Adenylyltransferase (Ec 2.7.7.3), encoded by 1005498.3.4468_15.peg.
- ATP + Dephospho-CoA => ADP + CoA + H+ in the cytosol. Dephospho Coenzyme A Kinase (EC 2.7.1.24), encoded by 1005498.3.46_12.peg.
- ATP + pantetheine <=> ADP + H+ + Pantetheine 4-phosphate in the cytosol. ATP:Pantothenate 4-Phosphotransferase (EC 2.7.1.33), encoded by 1005498.3.4873_7.peg.
- D-4-Phosphopantothenate + CTP + L-cysteine => N-((R)-4-Phosphopantothenoyl)-L-cysteine + CMP + H+ + Diphosphate in the cytosol. (R)-4-Phosphopantothenate:L-Cysteine Ligase Ec:6.3.2.5, encoded by 1005498.3.4473.peg.
- apoprotein + CoA => acyl carrier protein + H+ + adenosine 3,5-bismonophosphate(4-) in the cytosol. acyl-carrier protein synthase (EC 2.7.8.7), encoded by BD06_RS19935 or BD06_RS09895.
- acyl carrier protein + H2O => apoprotein + H+ + Pantetheine 4-phosphate in the cytosol. [acyl-carrier-protein] phosphodiesterase (EC 3.1.4.14), encoded by BD06_RS23680.

Subsystem: CoA synthesis